One subsystem of AGORA2 Pseudomonas aeruginosa PA21 ST175, a genome-scale metabolic model of Pseudomonas aeruginosa PA21 ST175, version 2.01: 4 reactions and 2 genes.
Reactions are grouped by the subsystem they have in other AGORA2 strains.

- Coniferaldehyde + H2O + NADP+ ⇌ Ferulate + 2 H+ + NADPH in the cytoplasm. Coniferyl aldehyde:NADP oxidoreductase, encoded by H123_RS29220 or WP_003095001.1.
- Coniferaldehyde + H2O + NAD+ ⇌ Ferulate + 2 H+ + NADH in the cytoplasm. Coniferyl aldehyde:NAD oxidoreductase, encoded by WP_003095001.1 or H123_RS29220.
- H2O + NADP+ + Sinapaldehyde ⇌ 2 H+ + NADPH + Sinapate in the cytoplasm. sinapoyl aldehyde:NADP oxidoreductase, encoded by WP_003095001.1 or H123_RS29220.
- H2O + NAD+ + Sinapaldehyde ⇌ 2 H+ + NADH + Sinapate in the cytoplasm. sinapoyl aldehyde:NAD oxidoreductase, encoded by H123_RS29220 or WP_003095001.1.

Subsystem: Phenylpropanoid biosynthesis